AGORA 1.03 Bacteroides coprophilus DSM 18228: NAD metabolism
Organism: Bacteroides coprophilus DSM 18228
18 reactions and 15 genes.

1. L-aspartate oxidase, EC 1.4.3.16, 1.4.3.2
   L-aspartate(1-) + Water + O2 => Hydrogen peroxide + Ammonium + Oxaloacetate  (cytosol)
   Genes: 547042.5.peg.1872

2. L-aspartate oxidase, EC 1.5.99
   L-aspartate(1-) + Fumarate => proton + Iminoaspartate + Succinate  (cytosol)

3. quinolinate synthase, EC 2.5.1.72
   Dihydroxyacetone phosphate + Iminoaspartate => 2 Water + hydrogenphosphate + quinolinate(2-)  (cytosol)
   Genes: 547042.5.peg.232

4. Nicotinate-Nucleotide Diphosphorylase (Carboxylating), EC 2.4.2.19
   2 proton + 5-Phospho-alpha-D-ribose 1-diphosphate + quinolinate(2-) => carbon dioxide + Nicotinate D-ribonucleotide + Diphosphate  (cytosol)
   Genes: 547042.5.peg.626

5. Nicotinate-Nucleotide Adenylyltransferase, EC 2.7.7.1, 2.7.7.18
   ATP + proton + Nicotinate D-ribonucleotide => Deamino-NAD+ + Diphosphate  (cytosol)
   Genes: 547042.5.peg.1537

6. NAD synthase (nh3), EC 6.3.1.5, 6.3.5.1
   ATP + Deamino-NAD+ + Ammonium => AMP + proton + Nicotinamide adenine dinucleotide + Diphosphate  (cytosol)
   Genes: 547042.5.peg.1207

7. NAD Synthase (Glutamine-Hydrolysing), EC 6.3.5.1
   ATP + Deamino-NAD+ + L-glutamine + Water => AMP + L-glutamate(1-) + proton + Nicotinamide adenine dinucleotide + Diphosphate  (cytosol)
   Genes: 547042.5.peg.1207

8. Nicotinate-nucleotide dimethylbenzimidazole phosphoribosyltransferase, EC 2.4.2.21
   5,6-Dimethylbenzimidazole + Nicotinate D-ribonucleotide => N1-(5-Phospho-alpha-D-ribosyl)-5,6-dimethylbenzimidazole + proton + Nicotinate  (cytosol)
   Genes: 547042.5.peg.1433

9. NAPRTase, EC 2.4.2.11
   proton + Nicotinate + 5-Phospho-alpha-D-ribose 1-diphosphate => Nicotinate D-ribonucleotide + Diphosphate  (cytosol)
   Genes: 547042.5.peg.1186 or 547042.5.peg.2861

10. Nicotinate D-Ribonucleotide Phosphohydrolase, EC 3.1.3.-, 3.1.3.5
   Water + Nicotinate D-ribonucleotide => Nicotinate D-ribonucleoside + hydrogenphosphate  (cytosol)
   Genes: 547042.5.peg.1230 or (547042.5.peg.2947 and 547042.5.peg.2948)

11. nucleotide phosphatase, EC 2.4.2.1
   proton + Nicotinate + alpha-D-Ribose 1-phosphate <=> Nicotinate D-ribonucleoside + hydrogenphosphate  (cytosol)
   Genes: 547042.5.peg.1171 or 547042.5.peg.451

12. L-aspartate oxidase, EC 1.4.3.16
   L-aspartate(1-) + O2 => Hydrogen peroxide + proton + Iminoaspartate  (cytosol)
   Genes: 547042.5.peg.1872

13. L-aspartate oxidase
   L-aspartate(1-) + FMN => Reduced FMN + proton + Iminoaspartate  (cytosol)
   Genes: 547042.5.peg.1872

14. NAD Kinase, EC 2.7.1.23
   ATP + Nicotinamide adenine dinucleotide => ADP + proton + Nicotinamide adenine dinucleotide phosphate  (cytosol)
   Genes: 547042.5.peg.1638

15. NAD kinase (dTTP), EC 2.7.1.23
   dTTP + Nicotinamide adenine dinucleotide => dTDP + proton + Nicotinamide adenine dinucleotide phosphate  (cytosol)
   Genes: 547042.5.peg.1638

16. NAD Nucleosidase, EC 3.2.2.5, 3.2.2.6, 3.5.1.-
   Water + Nicotinamide adenine dinucleotide => ADPribose + proton + Nicotinamide  (cytosol)

17. nicotinamidase, EC 3.5.1.19
   Water + Nicotinamide => Nicotinate + Ammonium  (cytosol)
   Genes: 547042.5.peg.1185

18. Purine-Nucleoside Phosphorylase, EC 2.4.2, 2.4.2.1
   hydrogenphosphate + N-Ribosylnicotinamide <=> proton + Nicotinamide + alpha-D-Ribose 1-phosphate  (cytosol)
   Genes: 547042.5.peg.1171 or 547042.5.peg.451